A KEGG organism pathway
Organism: Bifidobacterium animalis subsp. lactis BLC1 (Prokaryotes > Bacteria > Actinomycetota > Bifidobacterium)
Projected from a reference pathway through KEGG orthologs, so not all of it need apply to this organism.

Reactions
- UDP-glucose <=> UDP-glucuronate. UDP-glucose + H2O + 2 NAD+ <=> UDP-glucuronate + 2 NADH + 2 H+ (R00286, EC 1.1.1.22). Catalysed by UDPglucose 6-dehydrogenase: BLC1_1345.
- D-Xylulose <=> D-Xylulose 5-phosphate. ATP + D-Xylulose <=> ADP + D-Xylulose 5-phosphate (R01639, EC 2.7.1.17). Catalysed by xylulokinase: BLC1_0497.
- D-Glucose 1-phosphate => UDP-glucose. UTP + D-Glucose 1-phosphate <=> Diphosphate + UDP-glucose (R00289, EC 2.7.7.9). Catalysed by UTP--glucose-1-phosphate uridylyltransferase: BLC1_0773.
- D-Xylose <=> D-Xylulose (R01432, EC 5.3.1.5). Catalysed by xylose isomerase: BLC1_0487.
- D-Ribulose 5-phosphate <=> D-Xylulose 5-phosphate (R01529, EC 5.1.3.1). Catalysed by ribulose-phosphate 3-epimerase: BLC1_0756.
- L-Arabinose <=> L-Ribulose (R01761, EC 5.3.1.4). Catalysed by L-arabinose isomerase: BLC1_0061.
- L-Ribulose 5-phosphate <=> D-Xylulose 5-phosphate (R05850, EC 5.1.3.4). Catalysed by L-ribulose-5-phosphate 4-epimerase: BLC1_0060.

This pathway is Pentose and glucuronate interconversions - Bifidobacterium animalis subsp. lactis BLC1.
KEGG pathway bbc00040
Class: Metabolism > Carbohydrate metabolism
